Cardiolipin Biosynthesis CL(18:0/22:5(4Z,7Z,10Z,13Z,16Z)/22:5(4Z,7Z,10Z,13Z,16Z)/22:5(4Z,7Z,10Z,13Z,16Z)) (SMP0093785, PW094806)

Organism: Rattus norvegicus
Category: Metabolite Pathway / Metabolic

Description
Cardiolipin (CL) is an important component of the inner mitochondrial membrane where it constitutes about 20% of the total lipid composition. It is essential for the optimal function of numerous enzymes that are involved in mitochondrial energy metabolism (Wikipedia). Cardiolipin biosynthesis occurs mainly in the mitochondria, but there also exists an alternative synthesis route for CDP-diacylglycerol that takes place in the endoplasmic reticulum. This second route may supplement this pathway. All membrane-localized enzymes are coloured dark green in the image. First, dihydroxyacetone phosphate (or glycerone phosphate) from glycolysis is used by the cytosolic enzyme glycerol-3-phosphate dehydrogenase [NAD(+)] to synthesize sn-glycerol 3-phosphate. Second, the mitochondrial outer membrane enzyme glycerol-3-phosphate acyltransferase esterifies an acyl-group to the sn-1 position of sn-glycerol 3-phosphate to form 1-acyl-sn-glycerol 3-phosphate (lysophosphatidic acid or LPA). Third, the enzyme 1-acyl-sn-glycerol-3-phosphate acyltransferase converts LPA into phosphatidic acid (PA or 1,2-diacyl-sn-glycerol 3-phosphate) by esterifying an acyl-group to the sn-2 position of the glycerol backbone. PA is then transferred to the inner mitochondrial membrane to continue cardiolipin synthesis. Fourth, magnesium-dependent phosphatidate cytidylyltransferase catalyzes the conversion of PA into CDP-diacylglycerol. Fifth, CDP-diacylglycerol--glycerol-3-phosphate 3-phosphatidyltransferase synthesizes phosphatidylglycerophosphate (PGP). Sixth, phosphatidylglycerophosphatase and protein-tyrosine phosphatase dephosphorylates PGP to form phosphatidylglycerol (PG). Last, cardiolipin synthase catalyzes the synthesis of cardiolipin by transferring a phosphatidyl group from a second CDP-diacylglycerol to PG. It requires a divalent metal cation cofactor.

Proteins
Phosphatidate cytidylyltransferase (Cds2, G3V8W2); Phosphatidylglycerophosphatase and protein-tyrosine phosphatase 1 (Ptpmt1, G3V7B6); CDP-diacylglycerol--glycerol-3-phosphate 3-phosphatidyltransferase (Pgs1, D4A5W8); Cardiolipin synthase (CMP-forming) (Crls1, Q5U2V5); Glycerol-3-phosphate dehydrogenase [NAD(+)] (Gpd1l, D3ZAP9); Glycerol-3-phosphate acyltransferase 2, mitochondrial (Gpat2, D3ZI76); 1-acylglycerol-3-phosphate O-acyltransferase 1

Metabolites
CDP-DG(18:0/22:5(4Z,7Z,10Z,13Z,16Z)); CDP-DG(22:5(4Z,7Z,10Z,13Z,16Z)/22:5(4Z,7Z,10Z,13Z,16Z)); CL(18:0/22:5(4Z,7Z,10Z,13Z,16Z)/22:5(4Z,7Z,10Z,13Z,16Z)/22:5(4Z,7Z,10Z,13Z,16Z)); Coenzyme A; Cytidine monophosphate; Cytidine triphosphate; Dihydroxyacetone phosphate; Glycerol 3-phosphate; Hydrogen Ion; LPA(18:0/0:0); NAD; NADH; Osbondoyl-CoA; PA(18:0/22:5(4Z,7Z,10Z,13Z,16Z)); PG(18:0/22:5(4Z,7Z,10Z,13Z,16Z)); PGP(18:0/22:5(4Z,7Z,10Z,13Z,16Z)); Phosphate; Pyrophosphate; Stearoyl-CoA; Water

Reactions and transport
1. NADH + Dihydroxyacetone phosphate + Hydrogen Ion => NAD + Glycerol 3-phosphate; enzyme: Glycerol-3-phosphate dehydrogenase [NAD(+)], cytoplasmic (Gpd1l)
2. Stearoyl-CoA + Glycerol 3-phosphate => Coenzyme A + LPA(18:0/0:0); enzyme: Glycerol-3-phosphate acyltransferase 2, mitochondrial (Gpat2)
3. Osbondoyl-CoA + LPA(18:0/0:0) => Coenzyme A + PA(18:0/22:5(4Z,7Z,10Z,13Z,16Z)); enzyme: 1-acylglycerol-3-phosphate O-acyltransferase 1
4. Transport: PA(18:0/22:5(4Z,7Z,10Z,13Z,16Z)) [Mitochondrial Outer Membrane] => PA(18:0/22:5(4Z,7Z,10Z,13Z,16Z)) [Mitochondrial Inner Membrane]
5. Cytidine triphosphate + PA(18:0/22:5(4Z,7Z,10Z,13Z,16Z)) => CDP-DG(18:0/22:5(4Z,7Z,10Z,13Z,16Z)) + Pyrophosphate; enzyme: Phosphatidate cytidylyltransferase (Cds2); EC 2.7.7.41
6. CDP-DG(18:0/22:5(4Z,7Z,10Z,13Z,16Z)) + Glycerol 3-phosphate => Cytidine monophosphate + PGP(18:0/22:5(4Z,7Z,10Z,13Z,16Z)); enzyme: CDP-diacylglycerol--glycerol-3-phosphate 3-phosphatidyltransferase (Pgs1); EC 2.7.8.5
7. Water + PGP(18:0/22:5(4Z,7Z,10Z,13Z,16Z)) => PG(18:0/22:5(4Z,7Z,10Z,13Z,16Z)) + Phosphate; enzyme: Phosphatidylglycerophosphatase and protein-tyrosine phosphatase 1 (Ptpmt1)
8. PG(18:0/22:5(4Z,7Z,10Z,13Z,16Z)) + CDP-DG(22:5(4Z,7Z,10Z,13Z,16Z)/22:5(4Z,7Z,10Z,13Z,16Z)) => Cytidine monophosphate + CL(18:0/22:5(4Z,7Z,10Z,13Z,16Z)/22:5(4Z,7Z,10Z,13Z,16Z)/22:5(4Z,7Z,10Z,13Z,16Z)); enzyme: Cardiolipin synthase (CMP-forming) (Crls1)

Linked pathways
Glycolysis via Dihydroxyacetone phosphate

References
PMID 15057822, PMID 22673903, PMID 15489334, PMID 15632090